Oxidative phosphorylation - Prochlorococcus marinus NATL1A
KEGG pathway pme00190
Organism: Prochlorococcus marinus NATL1A (Prokaryotes > Bacteria > Cyanobacteriota > Prochlorococcus)
Projected from a reference pathway through KEGG orthologs, so not all of it need apply to this organism.
Class: Metabolism > Energy metabolism

## Reactions
Ubiquinone + NADH + H+ => Ubiquinol + NAD+. Ubiquinone + NADH + H+ + 4 H+ <=> Ubiquinol + NAD+ + 4 H+ (R11945, EC 7.1.1.2). Catalysed by NAD(P)H-quinone oxidoreductase subunit 1: ndhA (NATL1_02331); NAD(P)H-quinone oxidoreductase subunit 3: ndhC (NATL1_03741); NAD(P)H-quinone oxidoreductase subunit 4: NATL1_06501, NATL1_02221; NAD(P)H-quinone oxidoreductase subunit 4L: ndhE (NATL1_02301); NAD(P)H-quinone oxidoreductase subunit 5: ndhF (NATL1_02211); NAD(P)H-quinone oxidoreductase subunit 6: ndhG (NATL1_02311); NAD(P)H-quinone oxidoreductase subunit H: ndhH (NATL1_02471); NAD(P)H-quinone oxidoreductase subunit I: ndhI (NATL1_02321); NAD(P)H-quinone oxidoreductase subunit J: ndhJ (NATL1_03721); NAD(P)H-quinone oxidoreductase subunit K: ndhK (NATL1_03731); NAD(P)H-quinone oxidoreductase subunit L: NATL1_06251; NAD(P)H-quinone oxidoreductase subunit M: NATL1_02171; NAD(P)H-quinone oxidoreductase subunit N: NATL1_20041.

## Other genes on the map
cyoE (NATL1_05021): putative protoheme IX farnesyltransferase [K02257; EC 2.5.1.141]
ctaE (NATL1_04981): Cytochrome c oxidase, subunit III [K02276; EC 7.1.1.9]
cyoB (NATL1_04991): Cytochrome c oxidase, subunit I [K02274; EC 7.1.1.9]
cyoA (NATL1_05001): putative cytochrome c oxidase, subunit 2 [K02275; EC 7.1.1.9]
ctaA (NATL1_05011): Uncharacterized protein required for cytochrome oxidase assembly [K02259; EC 1.17.99.9]
atpA (NATL1_18491): ATP synthase F1, alpha subunit [K02111; EC 7.1.2.2, 7.2.2.1]
atpD (NATL1_18381): ATP synthase F1, beta subunit [K02112; EC 7.1.2.2, 7.2.2.1]
NATL1_18481: ATP synthase gamma subunit [K02115]
atpH (NATL1_18501): ATP synthase, delta (OSCP) subunit [K02113]
atpC (NATL1_18391): ATP synthase, Epsilon subunit [K02114]
atpB (NATL1_18541): ATP synthase A subunit [K02108]
NATL1_18511: ATP synthase B/B' CF(0) [K02109]
NATL1_18521: ATP synthase B/B' CF(0) [K02109]
atpE (NATL1_18531): ATP synthase subunit c [K02110]
NATL1_05511: putative inorganic pyrophosphatase [K01507; EC 3.6.1.1]
NATL1_05691: Inorganic pyrophosphatase [K01507; EC 3.6.1.1]
ppk (NATL1_21771): putative Polyphosphate kinase [K00937; EC 2.7.4.1]

## Modules complete in this genome
Cytochrome c oxidase, prokaryotes (M00155)
F-type ATPase, prokaryotes and chloroplasts (M00157)
